pairedModel_Abiotrophia_defectiva_ATCC_49176_Acidaminococcus_fermentans_DSM_20731 (dwelkie/iJB785-Matlab-2016-PNAS): Citric acid cycle
Organism: Abiotrophia defectiva ATCC 49176
25 reactions and 21 genes.

- Abiotrophia_defectiva_ATCC_49176_h + Abiotrophia_defectiva_ATCC_49176_coa + Abiotrophia_defectiva_ATCC_49176_cit ⇌ Abiotrophia_defectiva_ATCC_49176_h2o + Abiotrophia_defectiva_ATCC_49176_accoa + Abiotrophia_defectiva_ATCC_49176_oaa in the cytosol. Oxaloacetate synthase, reversible, encoded by 592010.4.peg.1402.
- Abiotrophia_defectiva_ATCC_49176_h2o + Abiotrophia_defectiva_ATCC_49176_fum ⇌ Abiotrophia_defectiva_ATCC_49176_mal_L in the cytosol. fumarase, encoded by 592010.4.peg.1469.
- Abiotrophia_defectiva_ATCC_49176_atp + Abiotrophia_defectiva_ATCC_49176_oaa ⇌ Abiotrophia_defectiva_ATCC_49176_co2 + Abiotrophia_defectiva_ATCC_49176_adp + Abiotrophia_defectiva_ATCC_49176_pep in the cytosol. phosphoenolpyruvate carboxykinase, encoded by 592010.4.peg.1721.
- Abiotrophia_defectiva_ATCC_49176_nadp + Abiotrophia_defectiva_ATCC_49176_icit → Abiotrophia_defectiva_ATCC_49176_nadph + Abiotrophia_defectiva_ATCC_49176_co2 + Abiotrophia_defectiva_ATCC_49176_akg in the cytosol. isocitrate dehydrogenase (NADP), encoded by 592010.4.peg.862.
- Acidaminococcus_fermentans_DSM_20731_cit ⇌ Acidaminococcus_fermentans_DSM_20731_icit in the cytosol. aconitase, encoded by unknown genes and g.2555.peg.1285 and unknown gene.
- Acidaminococcus_fermentans_DSM_20731_h2o + Acidaminococcus_fermentans_DSM_20731_acon_C ⇌ Acidaminococcus_fermentans_DSM_20731_icit in the cytosol. aconitase (half-reaction B, Isocitrate hydro-lyase), encoded by g.2555.peg.1285 and unknown gene.
- Acidaminococcus_fermentans_DSM_20731_nad + Acidaminococcus_fermentans_DSM_20731_icit ⇌ Acidaminococcus_fermentans_DSM_20731_akg + Acidaminococcus_fermentans_DSM_20731_nadh + Acidaminococcus_fermentans_DSM_20731_co2 in the cytosol. isocitrate dehydrogenase NAD, encoded by 591001.3.peg.1963.
- Acidaminococcus_fermentans_DSM_20731_co2 + Acidaminococcus_fermentans_DSM_20731_succoa + Acidaminococcus_fermentans_DSM_20731_fdxrd ⇌ Acidaminococcus_fermentans_DSM_20731_h + Acidaminococcus_fermentans_DSM_20731_akg + Acidaminococcus_fermentans_DSM_20731_coa + Acidaminococcus_fermentans_DSM_20731_fdxox in the cytosol. 2-oxoglutarate synthase (rev), encoded by 591001.3.peg.78 or 591001.3.peg.79 or 591001.3.peg.80.
- Acidaminococcus_fermentans_DSM_20731_h + Acidaminococcus_fermentans_DSM_20731_coa + Acidaminococcus_fermentans_DSM_20731_cit ⇌ Acidaminococcus_fermentans_DSM_20731_h2o + Acidaminococcus_fermentans_DSM_20731_accoa + Acidaminococcus_fermentans_DSM_20731_oaa in the cytosol. Oxaloacetate synthase, reversible, encoded by g.2555.peg.83.
- Acidaminococcus_fermentans_DSM_20731_cit ⇌ Acidaminococcus_fermentans_DSM_20731_h2o + Acidaminococcus_fermentans_DSM_20731_acon_C in the cytosol. aconitase (half-reaction A, Citrate hydro-lyase), encoded by unknown gene and g.2555.peg.1285.
- Acidaminococcus_fermentans_DSM_20731_h2o + Acidaminococcus_fermentans_DSM_20731_fum ⇌ Acidaminococcus_fermentans_DSM_20731_mal_L in the cytosol. fumarase, encoded by 591001.3.peg.2051.
- Acidaminococcus_fermentans_DSM_20731_nad + Acidaminococcus_fermentans_DSM_20731_mal_L → Acidaminococcus_fermentans_DSM_20731_nadh + Acidaminococcus_fermentans_DSM_20731_co2 + Acidaminococcus_fermentans_DSM_20731_pyr in the cytosol. malic enzyme (NAD), encoded by g.2555.peg.164.
- Acidaminococcus_fermentans_DSM_20731_atp + Acidaminococcus_fermentans_DSM_20731_oaa ⇌ Acidaminococcus_fermentans_DSM_20731_co2 + Acidaminococcus_fermentans_DSM_20731_adp + Acidaminococcus_fermentans_DSM_20731_pep in the cytosol. phosphoenolpyruvate carboxykinase, encoded by 591001.3.peg.1565.
- Acidaminococcus_fermentans_DSM_20731_oaa + Acidaminococcus_fermentans_DSM_20731_itp → Acidaminococcus_fermentans_DSM_20731_co2 + Acidaminococcus_fermentans_DSM_20731_pep + Acidaminococcus_fermentans_DSM_20731_idp in the cytosol. ITP oxaloacetate carboxy lyase adding ITP phosphoenolpyruvate forming, irreversible, encoded by g.2555.peg.703.
- Acidaminococcus_fermentans_DSM_20731_nadp + Acidaminococcus_fermentans_DSM_20731_icit → Acidaminococcus_fermentans_DSM_20731_nadph + Acidaminococcus_fermentans_DSM_20731_akg + Acidaminococcus_fermentans_DSM_20731_co2 in the cytosol. isocitrate dehydrogenase (NADP), encoded by 591001.3.peg.634.
- Acidaminococcus_fermentans_DSM_20731_cit → Acidaminococcus_fermentans_DSM_20731_ac + Acidaminococcus_fermentans_DSM_20731_oaa in the cytosol. Citrate lyase, encoded by g.2555.peg.1775 or g.2555.peg.1862 or g.2555.peg.1189.
- Acidaminococcus_fermentans_DSM_20731_fum + Acidaminococcus_fermentans_DSM_20731_mql8 → Acidaminococcus_fermentans_DSM_20731_mqn8 + Acidaminococcus_fermentans_DSM_20731_succ in the cytosol. fumarate reductase, no gene assigned.
- Acidaminococcus_fermentans_DSM_20731_fum + Acidaminococcus_fermentans_DSM_20731_q8h2 → Acidaminococcus_fermentans_DSM_20731_q8 + Acidaminococcus_fermentans_DSM_20731_succ in the cytosol. fumarate reductase, no gene assigned.
- Abiotrophia_defectiva_ATCC_49176_fum + Abiotrophia_defectiva_ATCC_49176_mql8 → Abiotrophia_defectiva_ATCC_49176_mqn8 + Abiotrophia_defectiva_ATCC_49176_succ in the cytosol. fumarate reductase, encoded by (592010.4.peg.1793 and 592010.4.peg.1794) or 592010.4.peg.1793.
- Abiotrophia_defectiva_ATCC_49176_mqn8 + Abiotrophia_defectiva_ATCC_49176_succ → Abiotrophia_defectiva_ATCC_49176_fum + Abiotrophia_defectiva_ATCC_49176_mql8 in the cytosol. succinate dehydrogenase (irreversible) (menaquinone8), encoded by 592010.4.peg.1792 and 592010.4.peg.1793 and 592010.4.peg.1794.
- Abiotrophia_defectiva_ATCC_49176_fum + Abiotrophia_defectiva_ATCC_49176_2dmmql8 → Abiotrophia_defectiva_ATCC_49176_2dmmq8 + Abiotrophia_defectiva_ATCC_49176_succ in the cytosol. fumarate reductase, encoded by (592010.4.peg.1793 and 592010.4.peg.1794) or 592010.4.peg.1793.
- Abiotrophia_defectiva_ATCC_49176_fad + Abiotrophia_defectiva_ATCC_49176_succ ⇌ Abiotrophia_defectiva_ATCC_49176_fum + Abiotrophia_defectiva_ATCC_49176_fadh2 in the cytosol. succinate dehydrogenase, encoded by 592010.4.peg.1793 and unknown gene and 592010.4.peg.1794.
- Abiotrophia_defectiva_ATCC_49176_q8 + Abiotrophia_defectiva_ATCC_49176_fadh2 ⇌ Abiotrophia_defectiva_ATCC_49176_q8h2 + Abiotrophia_defectiva_ATCC_49176_fad in the cytosol. succinate dehyrdogenase, encoded by 592010.4.peg.1793 and 592010.4.peg.1794.
- Abiotrophia_defectiva_ATCC_49176_fum + Abiotrophia_defectiva_ATCC_49176_q8h2 → Abiotrophia_defectiva_ATCC_49176_q8 + Abiotrophia_defectiva_ATCC_49176_succ in the cytosol. fumarate reductase, no gene assigned.
- Abiotrophia_defectiva_ATCC_49176_q8 + Abiotrophia_defectiva_ATCC_49176_succ → Abiotrophia_defectiva_ATCC_49176_fum + Abiotrophia_defectiva_ATCC_49176_q8h2 in the cytosol. succinate dehydrogenase (irreversible), encoded by (592010.4.peg.1793 and 592010.4.peg.1794) or 592010.4.peg.1793.

Genes: 592010.4.peg.1793, 592010.4.peg.1794, 592010.4.peg.1469, 592010.4.peg.1402, 592010.4.peg.1721, 592010.4.peg.862, 592010.4.peg.1792, g.2555.peg.1285, g.2555.peg.1775, g.2555.peg.1862, g.2555.peg.1189, 591001.3.peg.2051, g.2555.peg.164, g.2555.peg.83, 591001.3.peg.78, 591001.3.peg.79, 591001.3.peg.80, 591001.3.peg.1565, 591001.3.peg.1963, 591001.3.peg.634, g.2555.peg.703